# O-Antigen repeat unit biosynthesis - Staphylococcus aureus 08BA02176 (LA-MRSA)
KEGG pathway saub00542
Organism: Staphylococcus aureus 08BA02176 (LA-MRSA) (Prokaryotes > Bacteria > Bacilli > Staphylococcus)
Genes are placed on KEGG's reference pathway by orthology. The organism may not use every step.
Class: Metabolism > Glycan biosynthesis and metabolism

O-antigen is a repetitive glycan polymer synthesized as the most variable part in the lipopolysaccharide (LPS) biosynthesis (map00541). Structural diversity of O-antigen repeat units results from genetic diversity as summarized here for completely sequenced Escherichia coli genomes, many of which are for pathogenic strains.

Genes:
  C248_0834: putative glycosyl transferase [K02851; EC 2.7.8.33, 2.7.8.35]
